Pathway: Sulfur cycle - Solilutibacter oculi
KEGG pathway lue01320
Organism: Solilutibacter oculi (Prokaryotes > Bacteria > other Gammaproteobacteria > Solilutibacter)
Genes are placed on KEGG's reference pathway by orthology. The organism may not use every step.
Only part of this genome's gene assignments is listed here.
Class: Pathway map

Sulfur is one of the six most common chemical elements CHNOPS that constitute living organisms. This map shows a biogeochemical cycle of sulfur compounds and how different microorganisms are responsible for chemical transformations under different environments including atmospheric, hydrospheric and lithospheric environments. Details of chemical reactions and responsible enzymes are shown in map00920 for Sulfur metabolism. Here chemical transformations are represented by KEGG modules, including sulfur reduction from elemental sulfur to hydrogen sulfide by sulfur-reducing bacteria and archaea, sulfide oxidation from hydrogen sulfide to elemental sulfur by sulfur-oxidizing phototrophs, sulfur oxidataion from thiosulfate to sulfate by sulfur-oxidizing chemotrophs, dissimilatory sulfate reduction by sulfate-reducing bacteria and archaea, and assimilatory sulfate reduction by both prokaryotes and eukaryotes excluding animals.

Reactions
  Hydrogen sulfide => L-Cysteine. O-Acetyl-L-serine + Hydrogen sulfide <=> L-Cysteine + Acetate (R00897, EC 2.5.1.47). Catalysed by cysteine synthase: DCD74_09950, cysK (DCD74_11565).
